One subsystem of Path2Models BMID000000141758, a genome-scale metabolic model of Bradyrhizobium sp. (strain BTAi1 / ATCC BAA-1182): 11 reactions and 31 genes.
The model assigns no subsystems; reactions are grouped by the KEGG pathway of their KEGG reaction, so a group may be only a fragment of its pathway. Arrows are two-way because the pipeline did not curate directions.

- H2O + a triacylglycerol <-> H(+) + 1,2-diacyl-sn-glycerol + fatty acid anion in the intracellular. triacylglycerol acylhydrolase (EC 3.1.1.3, 3.1.1.34, 3.1.1.79), encoded by BBta_4223 or BBta_5035 or BBta_6643 or MetaCyc_GJBR_1047_MONOMER or MetaCyc_GJBR_4037_MONOMER or MetaCyc_GJBR_4820_MONOMER or MetaCyc_GJBR_6371_MONOMER.
- H2O + 1,2-diacyl-sn-glycerol <-> H(+) + a monoacylglycerol + fatty acid anion in the intracellular. 1,2-diacyl-sn-glycerol acylhydrolase (EC 3.1.1.-, 3.1.1.3, 3.1.1.79), encoded by BBta_4223 or BBta_5035 or BBta_6643.
- H2O + a monoacylglycerol <-> H(+) + fatty acid anion + alditol in the intracellular. 1-acylglycerol acylhydrolase (EC 3.1.1.23, 3.1.1.79), no gene assigned.
- H(+) + sn-glycerol 3-phosphate(2-) + ADP <-> ATP + alditol in the intracellular. ATP:glycerol 3-phosphotransferase (EC 2.7.1.30), encoded by BBta_7067 or MetaCyc_GJBR_6781_MONOMER.
- H2O + sn-glycerol 3-phosphate(2-) <-> alditol + phosphate in the intracellular. sn-glycerol-3-phosphate phosphohydrolase (EC 3.1.3.21), encoded by BBta_7067.
- H(+) + a 1,2-diacylglycerol-3-phosphate + ADP <-> ATP + 1,2-diacyl-sn-glycerol in the intracellular. ATP:1,2-diacylglycerol 3-phosphotransferase (EC 2.7.1.107), encoded by BBta_3494 or MetaCyc_GJBR_3327_MONOMER.
- 1,2-diacyl-sn-glycerol + phosphate <-> a 1,2-diacylglycerol-3-phosphate + H2O in the intracellular. 1,2-diacyl-sn-glycerol 3-phosphate phosphohydrolase (EC 3.1.3.4, 3.1.3.81), encoded by BBta_3494.
- a 1,2-diacylglycerol-3-phosphate + CoA <-> 1-acyl-sn-glycerol 3-phosphate + acyl-CoA in the intracellular. acyl-CoA:1-acyl-sn-glycerol-3-phosphate 2-O-acyltransferase (EC 2.3.1.51), encoded by BBta_1179 or MetaCyc_GJBR_1134_MONOMER.
- CoA + 1-acyl-sn-glycerol 3-phosphate <-> acyl-CoA + sn-glycerol 3-phosphate(2-) in the intracellular. acyl-CoA:sn-glycerol-3-phosphate 1-O-acyltransferase (EC 2.3.1.15), encoded by BBta_4632 or BBta_4727 or MetaCyc_GJBR_4428_MONOMER or MetaCyc_GJBR_4523_MONOMER.
- CoA + a triacylglycerol <-> acyl-CoA + 1,2-diacyl-sn-glycerol in the intracellular. acyl-CoA:1,2-diacyl-sn-glycerol O-acyltransferase (EC 2.3.1.20), encoded by BBta_4223 or BBta_5035 or BBta_6643.
- H2O + D-glyceraldehyde + NAD(+) <-> 2 H(+) + NADH(2-) + D-glycerate in the intracellular. D-Glyceraldehyde:NAD+ oxidoreductase (EC 1.2.1.3), encoded by BBta_1249 or BBta_1974 or BBta_2411 or BBta_2831 or BBta_3841 or BBta_6489 or BBta_6715 or BBta_7827 or MetaCyc_GJBR_1204_MONOMER or MetaCyc_GJBR_1891_MONOMER or MetaCyc_GJBR_2305_MONOMER or MetaCyc_GJBR_2796_MONOMER or MetaCyc_GJBR_6223_MONOMER or MetaCyc_GJBR_7503_MONOMER.

Genes: BBta_4223, BBta_5035, BBta_6643, MetaCyc_GJBR_1047_MONOMER, MetaCyc_GJBR_4037_MONOMER, MetaCyc_GJBR_4820_MONOMER, MetaCyc_GJBR_6371_MONOMER, BBta_1179, MetaCyc_GJBR_1134_MONOMER, BBta_4632, BBta_4727, MetaCyc_GJBR_4428_MONOMER, MetaCyc_GJBR_4523_MONOMER, BBta_7067, MetaCyc_GJBR_6781_MONOMER, BBta_1249, BBta_1974, BBta_2411, BBta_2831, BBta_3841, BBta_6489, BBta_6715, BBta_7827, MetaCyc_GJBR_1204_MONOMER, MetaCyc_GJBR_1891_MONOMER, MetaCyc_GJBR_2305_MONOMER, MetaCyc_GJBR_2796_MONOMER, MetaCyc_GJBR_6223_MONOMER, MetaCyc_GJBR_7503_MONOMER, BBta_3494, MetaCyc_GJBR_3327_MONOMER

Subsystem: Glycerolipid metabolism